MetaCyc:ammonia assimilation cycle II in an organism or community that the file does not name
Subsystem of Model Exported from COBRA Toolbox (emilpaulitz/PCM), a genome-scale metabolic model of an organism or community that the file does not name. It holds 4 reactions and 4 genes.

- Adenosine 5-triphosphate + Glutamate + Ammonia + 1.55063 prot_G01384 → Adenosine 5-diphosphate + Orthophosphate + Glutamine + H+, proton in the chloroplast. Gln synthetase (EC 6.3.1.2), encoded by ATSah_0_5G35610. Rhea 16169, 16170; KEGG R00253; MetaNetX MNXR100024.
- alpha-Ketoglutarate, 2-Oxoglutarate + Glutamine + 2 H+, proton + 2 Reduced ferredoxin + 0.30047 prot_G00650 → 2 Glutamate + 2 Oxidized ferredoxin in the chloroplast. L-glutamate:ferredoxin oxidoreductase (transaminating) (EC 1.4.7.1), encoded by ATSah_0_2G41360. KEGG R00021; MetaNetX MNXR100245.
- alpha-Ketoglutarate, 2-Oxoglutarate + Glutamine + 2 H+, proton + 2 Reduced ferredoxin + 0.298901 prot_G01406 → 2 Glutamate + 2 Oxidized ferredoxin in the chloroplast. L-glutamate:ferredoxin oxidoreductase (transaminating) (EC 1.4.7.1), encoded by ATSah_0_5G13010. KEGG R00021; MetaNetX MNXR100245.
- alpha-Ketoglutarate, 2-Oxoglutarate + Glutamine + 2 H+, proton + 2 Reduced ferredoxin + 0.40959 prot_G01218 → 2 Glutamate + 2 Oxidized ferredoxin in the chloroplast. L-glutamate:ferredoxin oxidoreductase (transaminating) (EC 1.4.7.1), encoded by ATSah_0_5G51810. KEGG R00021; MetaNetX MNXR100245.